Organism: Mus musculus
Category: Metabolic
Propagated by homology from PW017621

Reactions among these elements:
1. Dihydroxyacetone phosphate + NADH => Glycerol 3-phosphate + NAD; enzyme: Glycerol-3-phosphate dehydrogenase [NAD(+)], cytoplasmic (Gpd1)
2. Tetradecanoyl-CoA  + Glycerol 3-phosphate => Coenzyme A + LysoPA(14:0/0:0); enzyme: Glycerol-3-phosphate acyltransferase (Gpam), glycerol-3-phosphate acyltransferase
3. LysoPA(14:0/0:0) + Osbondoyl-CoA => Coenzyme A + PA(14:0/22:5(4Z,7Z,10Z,13Z,16Z)); enzyme: 1-Acyl-sn-glycerol-3-phosphate acyltransferase (Agpat2)
4. PA(14:0/22:5(4Z,7Z,10Z,13Z,16Z)) + Water => DG(14:0/22:5(4Z,7Z,10Z,13Z,16Z)/0:0) + Phosphate; enzyme: Phosphatidate phosphatase (Lpin1)
5. DG(14:0/22:5(4Z,7Z,10Z,13Z,16Z)/0:0) + Meadoyl-CoA => TG(14:0/22:5(4Z,7Z,10Z,13Z,16Z)/20:3(5Z,8Z,11Z)) + Coenzyme A; enzyme: Diacylglycerol O-acyltransferase

Proteins:
Glycerol-3-phosphate dehydrogenase [NAD(+)], cytoplasmic (Gpd1, P13707)

Metabolites:
Coenzyme A; DG(14:0/22:5(4Z,7Z,10Z,13Z,16Z)/0:0); Dihydroxyacetone phosphate; Glycerol 3-phosphate; Hydrogen Ion; LysoPA(14:0/0:0); Meadoyl-CoA; NAD; NADH; Osbondoyl-CoA; PA(14:0/22:5(4Z,7Z,10Z,13Z,16Z)); Phosphate; Tetradecanoyl-CoA ; TG(14:0/22:5(4Z,7Z,10Z,13Z,16Z)/20:3(5Z,8Z,11Z)); Water

Summary:
A triglyceride (TG, triacylglycerol, TAG, or triacylglyceride) is an ester derived from glycerol and three fatty acids. Triglycerides are the main constituents of body fat in humans and other animals, as well as vegetable fat. They are also present in the blood to enable the bidirectional transference of adipose fat and blood glucose from the liver, and are a major component of human skin oils. (Wikipedia) De novo biosynthesis of triglycerides is also known as the phosphatidic acid pathway, and it is mainly associated with the liver and adipose tissue. All membrane-localized enzymes are coloured dark green in the image. First, dihydroxyacetone phosphate (or glycerone phosphate) from glycolysis is used by the cytosolic enzyme glycerol-3-phosphate dehydrogenase [NAD(+)] to synthesize sn-glycerol 3-phosphate. Second, the mitochondrial outer membrane enzyme glycerol-3-phosphate acyltransferase esterifies an acyl-group to the sn-1 position of sn-glycerol 3-phosphate to form 1-acyl-sn-glycerol 3-phosphate (lysophosphatidic acid or LPA). The next three steps are localized to the endoplasmic reticulum membrane. The enzyme 1-acyl-sn-glycerol-3-phosphate acyltransferase converts LPA into phosphatidic acid (1,2-diacyl-sn-glycerol 3-phosphate) by esterifying an acyl-group to the sn-2 position of the glycerol backbone. Next, magnesium-dependent phosphatidate phosphatase catalyzes the conversion of phosphatidic acid into diacylglycerol. Last, the enzyme diacylglycerol O-acyltransferase synthesizes triacylglycerol from diacylglycerol and a fatty acyl-CoA.

Pathway: De Novo Triacylglycerol Biosynthesis TG(14:0/22:5(4Z,7Z,10Z,13Z,16Z)/20:3(5Z,8Z,11Z)) (PW133805)